Pathway: Fluorobenzoate degradation - kgo
KEGG pathway kgo00364
Organism: kgo
Genes are placed on KEGG's reference pathway by orthology. The organism may not use every step.
Class: Metabolism > Xenobiotics biodegradation and metabolism

[Reactions]
- 3-Fluorocatechol => 2-Fluoro-cis,cis-muconate. 3-Fluorocatechol + Oxygen <=> 2-Fluoro-cis,cis-muconate (R08114, EC 1.13.11.1). Catalysed by catechol 1,2-dioxygenase: catA (CEW81_10485).
- 5-Fluoromuconolactone => 2-Maleylacetate. 5-Fluoromuconolactone + H2O <=> 2-Maleylacetate + Hydrofluoric acid (R08120, EC 3.1.1.45). Catalysed by carboxymethylenebutenolidase: CEW81_23740.
- 4-Fluorocatechol => 3-Fluoro-cis,cis-muconate. 4-Fluorocatechol + Oxygen <=> 3-Fluoro-cis,cis-muconate (R08115, EC 1.13.11.1). Catalysed by catechol 1,2-dioxygenase: catA.
- 4-Fluoromuconolactone => 2-Maleylacetate. 4-Fluoromuconolactone + H2O <=> 2-Maleylacetate + Hydrofluoric acid (R08121, EC 3.1.1.45). Catalysed by carboxymethylenebutenolidase: CEW81_23740.
